Model Exported from COBRA Toolbox (emilpaulitz/PCM): MetaCyc:L-isoleucine degradation I
Organism: Arabidopsis thaliana
4 reactions and 2 genes.

1. L-Isoleucine:2-oxoglutarate aminotransferase (R02199_EXP_1), EC 2.6.1.42
   alpha-Ketoglutarate, 2-Oxoglutarate + H+, proton + L-Isoleucine + 0.0717944 prot_Q9M401 → Glutamate + (S)-3-Methyl-2-oxopentanoic acid  (chloroplast)
   Genes: BCAT3
   Rhea 24801, 24802; KEGG R02199; MetaNetX MNXR198610

2. L-Isoleucine:2-oxoglutarate aminotransferase (reversible) (R02199_REV_EXP_1), EC 2.6.1.42
   Glutamate + (S)-3-Methyl-2-oxopentanoic acid + 0.0717944 prot_Q9M401 → alpha-Ketoglutarate, 2-Oxoglutarate + H+, proton + L-Isoleucine  (chloroplast)
   Genes: BCAT3
   Rhea 24801, 24802; KEGG R02199; MetaNetX MNXR198610

3. L-Isoleucine:2-oxoglutarate aminotransferase (R02199_EXP_2), EC 2.6.1.42
   alpha-Ketoglutarate, 2-Oxoglutarate + H+, proton + L-Isoleucine + 0.0727666 prot_Q9FYA6 → Glutamate + (S)-3-Methyl-2-oxopentanoic acid  (chloroplast)
   Genes: ATBCAT-5
   Rhea 24801, 24802; KEGG R02199; MetaNetX MNXR198610

4. L-Isoleucine:2-oxoglutarate aminotransferase (reversible) (R02199_REV_EXP_2), EC 2.6.1.42
   Glutamate + (S)-3-Methyl-2-oxopentanoic acid + 0.0727666 prot_Q9FYA6 → alpha-Ketoglutarate, 2-Oxoglutarate + H+, proton + L-Isoleucine  (chloroplast)
   Genes: ATBCAT-5
   Rhea 24801, 24802; KEGG R02199; MetaNetX MNXR198610

Genes: BCAT3, ATBCAT-5